One subsystem of model_EMatrix_LB_no_low (opencobra/cobratoolbox), a genome-scale metabolic model of an organism or community that the file does not name: 1109 reactions (part 2 of 4).
The model file names no subsystems; reactions are grouped by the subsystem or pathway that their identifiers have in BiGG, VMH, KEGG or MetaCyc, so a group may be only a fragment of its pathway.

- Def_mono + Map_mono + b1229 [aa] ⇌ b1229_def_map_cplx. b1229_maturation1, no gene assigned.
- b1229_def_map_cplx + 2 H2O → Def_mono_inact + Map_mono_inact + b1229 [mitochondrion] + for + met-L. b1229_maturation2, no gene assigned.
- b1229 [mitochondrion] → Tpr_mono. b1229_fold_spon, no gene assigned.
- Def_mono + Map_mono + b1269 [aa] ⇌ b1269_def_map_cplx. b1269_maturation1, no gene assigned.
- b1269_def_map_cplx + 2 H2O → Def_mono_inact + Map_mono_inact + b1269 [mitochondrion] + for + met-L. b1269_maturation2, no gene assigned.
- GroEL.(7)ADP.cisGroES + 7 ATP C10H12N5O13P3 + b1269 [mitochondrion] + transGroES_hepta → 7 ADP C10H12N5O10P2 + b1269_m_GroEL.(7)ATP.transGroES + cisGroES_hepta. b1269_fold_GroEL/ES_1, no gene assigned.
- DnaJ_dim + DnaK_mono.ATP + b1269 [mitochondrion] ⇌ b1269_m_DnaKJ_complex. b1269_fold_KJE_1, no gene assigned.
- Def_mono + Map_mono + b1286 [aa] ⇌ b1286_def_map_cplx. b1286_maturation1, no gene assigned.
- b1286_def_map_cplx + 2 H2O → Def_mono_inact + Map_mono_inact + b1286 [mitochondrion] + for + met-L. b1286_maturation2, no gene assigned.
- b1286 [mitochondrion] + mg2 ⇌ b1286_m_Mg. b1286_ion_BIND, no gene assigned.
- Def_mono + Map_mono + b1344 [aa] ⇌ b1344_def_map_cplx. b1344_maturation1, no gene assigned.
- b1344_def_map_cplx + 2 H2O → Def_mono_inact + Map_mono_inact + b1344 [mitochondrion] + for + met-L. b1344_maturation2, no gene assigned.
- b1344 [mitochondrion] → YdaO_mono. b1344_fold_spon, no gene assigned.
- Def_mono + Map_mono + b1427 [aa] ⇌ b1427_def_map_cplx. b1427_maturation1, no gene assigned.
- b1427_def_map_cplx + 2 H2O → Def_mono_inact + Map_mono_inact + b1427 [mitochondrion] + for + met-L. b1427_maturation2, no gene assigned.
- GroEL.(7)ADP.cisGroES + 7 ATP C10H12N5O13P3 + b1427 [mitochondrion] + transGroES_hepta → 7 ADP C10H12N5O10P2 + b1427_m_GroEL.(7)ATP.transGroES + cisGroES_hepta. b1427_fold_GroEL/ES_1, no gene assigned.
- DnaJ_dim + DnaK_mono.ATP + b1427 [mitochondrion] ⇌ b1427_m_DnaKJ_complex. b1427_fold_KJE_1, no gene assigned.
- Def_mono + b1480 [aa] ⇌ b1480_def_cplx. b1480_maturation1, no gene assigned.
- b1480_def_cplx + H2O → Def_mono_inact + b1480 [mitochondrion] + for. b1480_maturation2, no gene assigned.
- b1480 [mitochondrion] → Sra_mono. b1480_fold_spon, no gene assigned.
- Def_mono + Map_mono + b1481 [aa] ⇌ b1481_def_map_cplx. b1481_maturation1, no gene assigned.
- b1481_def_map_cplx + 2 H2O → Def_mono_inact + Map_mono_inact + b1481 [mitochondrion] + for + met-L. b1481_maturation2, no gene assigned.
- b1481 [mitochondrion] → Bdm_mono. b1481_fold_spon, no gene assigned.
- Def_mono + Map_mono + b1636 [aa] ⇌ b1636_def_map_cplx. b1636_maturation1, no gene assigned.
- b1636_def_map_cplx + 2 H2O → Def_mono_inact + Map_mono_inact + b1636 [mitochondrion] + for + met-L. b1636_maturation2, no gene assigned.
- b1636 [mitochondrion] → PdxY_mono. b1636_fold_spon, no gene assigned.
- Def_mono + Map_mono + b1637 [aa] ⇌ b1637_def_map_cplx. b1637_maturation1, no gene assigned.
- b1637_def_map_cplx + 2 H2O → Def_mono_inact + Map_mono_inact + b1637 [mitochondrion] + for + met-L. b1637_maturation2, no gene assigned.
- b1637 [mitochondrion] → TyrS_mono. b1637_fold_spon, no gene assigned.
- Def_mono + Map_mono + b1638 [aa] ⇌ b1638_def_map_cplx. b1638_maturation1, no gene assigned.
- b1638_def_map_cplx + 2 H2O → Def_mono_inact + Map_mono_inact + b1638 [mitochondrion] + for + met-L. b1638_maturation2, no gene assigned.
- b1638 [mitochondrion] → PdxH_mono. b1638_fold_spon, no gene assigned.
- Def_mono + Map_mono + b1652 [aa] ⇌ b1652_def_map_cplx. b1652_maturation1, no gene assigned.
- b1652_def_map_cplx + 2 H2O → Def_mono_inact + Map_mono_inact + b1652 [mitochondrion] + for + met-L. b1652_maturation2, no gene assigned.
- b1652 [mitochondrion] + 2 mg2 ⇌ b1652_m_Mg. b1652_ion_BIND, no gene assigned.
- Def_mono + Map_mono + b1653 [aa] ⇌ b1653_def_map_cplx. b1653_maturation1, no gene assigned.
- b1653_def_map_cplx + 2 H2O → Def_mono_inact + Map_mono_inact + b1653 [mitochondrion] + for + met-L. b1653_maturation2, no gene assigned.
- b1653 [mitochondrion] → Lhr_mono. b1653_fold_spon, no gene assigned.
- Def_mono + Map_mono + b1712 [aa] ⇌ b1712_def_map_cplx. b1712_maturation1, no gene assigned.
- b1712_def_map_cplx + 2 H2O → Def_mono_inact + Map_mono_inact + b1712 [mitochondrion] + for + met-L. b1712_maturation2, no gene assigned.
- b1712 [mitochondrion] → IhfA_mono. b1712_fold_spon, no gene assigned.
- Def_mono + Map_mono + b1713 [aa] ⇌ b1713_def_map_cplx. b1713_maturation1, no gene assigned.
- b1713_def_map_cplx + 2 H2O → Def_mono_inact + Map_mono_inact + b1713 [mitochondrion] + for + met-L. b1713_maturation2, no gene assigned.
- DnaJ_dim + DnaK_mono.ATP + b1713 [mitochondrion] ⇌ b1713_m_DnaKJ_complex. b1713_fold_KJE_1, no gene assigned.
- b1713 [mitochondrion] → PheT_mono. b1713_fold_spon, no gene assigned.
- Def_mono + Map_mono + b1714 [aa] ⇌ b1714_def_map_cplx. b1714_maturation1, no gene assigned.
- b1714_def_map_cplx + 2 H2O → Def_mono_inact + Map_mono_inact + b1714 [mitochondrion] + for + met-L. b1714_maturation2, no gene assigned.
- b1714 [mitochondrion] → PheS_mono. b1714_fold_spon, no gene assigned.
- Def_mono + Map_mono + b1715 [aa] ⇌ b1715_def_map_cplx. b1715_maturation1, no gene assigned.
- b1715_def_map_cplx + 2 H2O → Def_mono_inact + Map_mono_inact + b1715 [mitochondrion] + for + met-L. b1715_maturation2, no gene assigned.
- b1715 [mitochondrion] → PheM_mono. b1715_fold_spon, no gene assigned.
- Def_mono + Map_mono + b1716 [aa] ⇌ b1716_def_map_cplx. b1716_maturation1, no gene assigned.
- b1716_def_map_cplx + 2 H2O → Def_mono_inact + Map_mono_inact + b1716 [mitochondrion] + for + met-L. b1716_maturation2, no gene assigned.
- b1716 [mitochondrion] → RplT_mono. b1716_fold_spon, no gene assigned.
- Def_mono + Map_mono + b1717 [aa] ⇌ b1717_def_map_cplx. b1717_maturation1, no gene assigned.
- b1717_def_map_cplx + 2 H2O → Def_mono_inact + Map_mono_inact + b1717 [mitochondrion] + for + met-L. b1717_maturation2, no gene assigned.
- b1717 [mitochondrion] → RpmI_mono. b1717_fold_spon, no gene assigned.
- Def_mono + b1718 [aa] ⇌ b1718_def_cplx. b1718_maturation1, no gene assigned.
- b1718_def_cplx + H2O → Def_mono_inact + b1718 [mitochondrion] + for. b1718_maturation2, no gene assigned.
- GroEL.(7)ADP.cisGroES + 7 ATP C10H12N5O13P3 + b1718 [mitochondrion] + transGroES_hepta → 7 ADP C10H12N5O10P2 + b1718_m_GroEL.(7)ATP.transGroES + cisGroES_hepta. b1718_fold_GroEL/ES_1, no gene assigned.
- DnaJ_dim + DnaK_mono.ATP + b1718 [mitochondrion] ⇌ b1718_m_DnaKJ_complex. b1718_fold_KJE_1, no gene assigned.
- b1718 [mitochondrion] → InfC_mono. b1718_fold_spon, no gene assigned.
- Def_mono + Map_mono + b1719 [aa] ⇌ b1719_def_map_cplx. b1719_maturation1, no gene assigned.
- b1719_def_map_cplx + 2 H2O → Def_mono_inact + Map_mono_inact + b1719 [mitochondrion] + for + met-L. b1719_maturation2, no gene assigned.
- Def_mono + b1804 [aa] ⇌ b1804_def_cplx. b1804_maturation1, no gene assigned.
- b1804_def_cplx + H2O → Def_mono_inact + b1804 [mitochondrion] + for. b1804_maturation2, no gene assigned.
- b1804 [mitochondrion] + 5 mg2 ⇌ b1804_m_Mg. b1804_ion_BIND, no gene assigned.
- Def_mono + Map_mono + b1822 [aa] ⇌ b1822_def_map_cplx. b1822_maturation1, no gene assigned.
- b1822_def_map_cplx + 2 H2O → Def_mono_inact + Map_mono_inact + b1822 [mitochondrion] + for + met-L. b1822_maturation2, no gene assigned.
- Def_mono + b1866 [aa] ⇌ b1866_def_cplx. b1866_maturation1, no gene assigned.
- b1866_def_cplx + H2O → Def_mono_inact + b1866 [mitochondrion] + for. b1866_maturation2, no gene assigned.
- b1866 [mitochondrion] → AspS_mono. b1866_fold_spon, no gene assigned.
- Def_mono + Map_mono + b1869 [aa] ⇌ b1869_def_map_cplx. b1869_maturation1, no gene assigned.
- b1869_def_map_cplx + 2 H2O → Def_mono_inact + Map_mono_inact + b1869 [mitochondrion] + for + met-L. b1869_maturation2, no gene assigned.
- b1869 [mitochondrion] → YecN_mono. b1869_fold_spon, no gene assigned.
- Def_mono + Map_mono + b1870 [aa] ⇌ b1870_def_map_cplx. b1870_maturation1, no gene assigned.
- b1870_def_map_cplx + 2 H2O → Def_mono_inact + Map_mono_inact + b1870 [mitochondrion] + for + met-L. b1870_maturation2, no gene assigned.
- b1870 [mitochondrion] → YecO_mono. b1870_fold_spon, no gene assigned.
- Def_mono + Map_mono + b1871 [aa] ⇌ b1871_def_map_cplx. b1871_maturation1, no gene assigned.
- b1871_def_map_cplx + 2 H2O → Def_mono_inact + Map_mono_inact + b1871 [mitochondrion] + for + met-L. b1871_maturation2, no gene assigned.
- b1871 [mitochondrion] → YecP_mono. b1871_fold_spon, no gene assigned.
- Def_mono + b1876 [aa] ⇌ b1876_def_cplx. b1876_maturation1, no gene assigned.
- b1876_def_cplx + H2O → Def_mono_inact + b1876 [mitochondrion] + for. b1876_maturation2, no gene assigned.
- b1876 [mitochondrion] → ArgS_mono. b1876_fold_spon, no gene assigned.
- b1920 [mitochondrion] → FliY_mono. b1920_fold_spon, no gene assigned.
- Def_mono + Map_mono + b1920 [aa] ⇌ b1920_def_map_cplx. b1920_maturation1, no gene assigned.
- Def_mono + Map_mono + b1921 [aa] ⇌ b1921_def_map_cplx. b1921_maturation1, no gene assigned.
- b1921_def_map_cplx + 2 H2O → Def_mono_inact + Map_mono_inact + b1921 [mitochondrion] + for + met-L. b1921_maturation2, no gene assigned.
- b1921 [mitochondrion] → FliZ_mono. b1921_fold_spon, no gene assigned.
- Def_mono + Map_mono + b1922 [aa] ⇌ b1922_def_map_cplx. b1922_maturation1, no gene assigned.
- b1922_def_map_cplx + 2 H2O → Def_mono_inact + Map_mono_inact + b1922 [mitochondrion] + for + met-L. b1922_maturation2, no gene assigned.
- b1922 [mitochondrion] → FliA_mono. b1922_fold_spon, no gene assigned.
- Def_mono + Map_mono + b2114 [aa] ⇌ b2114_def_map_cplx. b2114_maturation1, no gene assigned.
- b2114_def_map_cplx + 2 H2O → Def_mono_inact + Map_mono_inact + b2114 [mitochondrion] + for + met-L. b2114_maturation2, no gene assigned.
- Def_mono + Map_mono + b2140 [aa] ⇌ b2140_def_map_cplx. b2140_maturation1, no gene assigned.
- b2140_def_map_cplx + 2 H2O → Def_mono_inact + Map_mono_inact + b2140 [mitochondrion] + for + met-L. b2140_maturation2, no gene assigned.
- GroEL.(7)ADP.cisGroES + 7 ATP C10H12N5O13P3 + b2140 [mitochondrion] + transGroES_hepta → 7 ADP C10H12N5O10P2 + b2140_m_GroEL.(7)ATP.transGroES + cisGroES_hepta. b2140_fold_GroEL/ES_1, no gene assigned.
- Def_mono + b2183 [aa] ⇌ b2183_def_cplx. b2183_maturation1, no gene assigned.
- b2183_def_cplx + H2O → Def_mono_inact + b2183 [mitochondrion] + for. b2183_maturation2, no gene assigned.
- b2183 [mitochondrion] → RsuA_mono. b2183_fold_spon, no gene assigned.
- Def_mono + b2185 [aa] ⇌ b2185_def_cplx. b2185_maturation1, no gene assigned.
- b2185_def_cplx + H2O → Def_mono_inact + b2185 [mitochondrion] + for. b2185_maturation2, no gene assigned.
- b2185 [mitochondrion] → RplY_mono. b2185_fold_spon, no gene assigned.
- Def_mono + Map_mono + b2268 [aa] ⇌ b2268_def_map_cplx. b2268_maturation1, no gene assigned.
- b2268_def_map_cplx + 2 H2O → Def_mono_inact + Map_mono_inact + b2268 [mitochondrion] + for + met-L. b2268_maturation2, no gene assigned.
- Def_mono + Map_mono + b2317 [aa] ⇌ b2317_def_map_cplx. b2317_maturation1, no gene assigned.
- b2317_def_map_cplx + 2 H2O → Def_mono_inact + Map_mono_inact + b2317 [mitochondrion] + for + met-L. b2317_maturation2, no gene assigned.
- b2317 [mitochondrion] → DedA_mono. b2317_fold_spon, no gene assigned.
- Def_mono + Map_mono + b2318 [aa] ⇌ b2318_def_map_cplx. b2318_maturation1, no gene assigned.
- b2318_def_map_cplx + 2 H2O → Def_mono_inact + Map_mono_inact + b2318 [mitochondrion] + for + met-L. b2318_maturation2, no gene assigned.
- b2318 [mitochondrion] → TruA_mono. b2318_fold_spon, no gene assigned.
- Def_mono + b2319 [aa] ⇌ b2319_def_cplx. b2319_maturation1, no gene assigned.
- b2319_def_cplx + H2O → Def_mono_inact + b2319 [mitochondrion] + for. b2319_maturation2, no gene assigned.
- b2319 [mitochondrion] → Usg_mono. b2319_fold_spon, no gene assigned.
- Def_mono + Map_mono + b2320 [aa] ⇌ b2320_def_map_cplx. b2320_maturation1, no gene assigned.
- b2320_def_map_cplx + 2 H2O → Def_mono_inact + Map_mono_inact + b2320 [mitochondrion] + for + met-L. b2320_maturation2, no gene assigned.
- b2320 [mitochondrion] → PdxB_mono. b2320_fold_spon, no gene assigned.
- Def_mono + Map_mono + b2324 [aa] ⇌ b2324_def_map_cplx. b2324_maturation1, no gene assigned.
- b2324_def_map_cplx + 2 H2O → Def_mono_inact + Map_mono_inact + b2324 [mitochondrion] + for + met-L. b2324_maturation2, no gene assigned.
- b2324 [mitochondrion] → TrmC_mono. b2324_fold_spon, no gene assigned.
- Def_mono + Map_mono + b2325 [aa] ⇌ b2325_def_map_cplx. b2325_maturation1, no gene assigned.
- b2325_def_map_cplx + 2 H2O → Def_mono_inact + Map_mono_inact + b2325 [mitochondrion] + for + met-L. b2325_maturation2, no gene assigned.
- b2325 [mitochondrion] → YfcL_mono. b2325_fold_spon, no gene assigned.
- Def_mono + Map_mono + b2326 [aa] ⇌ b2326_def_map_cplx. b2326_maturation1, no gene assigned.
- b2326_def_map_cplx + 2 H2O → Def_mono_inact + Map_mono_inact + b2326 [mitochondrion] + for + met-L. b2326_maturation2, no gene assigned.
- b2326 [mitochondrion] → YfcM_mono. b2326_fold_spon, no gene assigned.
- Def_mono + Map_mono + b2327 [aa] ⇌ b2327_def_map_cplx. b2327_maturation1, no gene assigned.
- b2327_def_map_cplx + 2 H2O → Def_mono_inact + Map_mono_inact + b2327 [mitochondrion] + for + met-L. b2327_maturation2, no gene assigned.
- b2327 [mitochondrion] → YfcA_mono. b2327_fold_spon, no gene assigned.
- b2328 [mitochondrion] → MepA_mono. b2328_fold_spon, no gene assigned.
- Def_mono + Map_mono + b2328 [aa] ⇌ b2328_def_map_cplx. b2328_maturation1, no gene assigned.
- Def_mono + Map_mono + b2329 [aa] ⇌ b2329_def_map_cplx. b2329_maturation1, no gene assigned.
- b2329_def_map_cplx + 2 H2O → Def_mono_inact + Map_mono_inact + b2329 [mitochondrion] + for + met-L. b2329_maturation2, no gene assigned.
- b2329 [mitochondrion] → AroC_mono. b2329_fold_spon, no gene assigned.
- Def_mono + Map_mono + b2330 [aa] ⇌ b2330_def_map_cplx. b2330_maturation1, no gene assigned.
- b2330_def_map_cplx + 2 H2O → Def_mono_inact + Map_mono_inact + b2330 [mitochondrion] + for + met-L. b2330_maturation2, no gene assigned.
- b2330 [mitochondrion] → PrmB_mono. b2330_fold_spon, no gene assigned.
- Def_mono + Map_mono + b2400 [aa] ⇌ b2400_def_map_cplx. b2400_maturation1, no gene assigned.
- b2400_def_map_cplx + 2 H2O → Def_mono_inact + Map_mono_inact + b2400 [mitochondrion] + for + met-L. b2400_maturation2, no gene assigned.
- Def_mono + Map_mono + b2514 [aa] ⇌ b2514_def_map_cplx. b2514_maturation1, no gene assigned.
- b2514_def_map_cplx + 2 H2O → Def_mono_inact + Map_mono_inact + b2514 [mitochondrion] + for + met-L. b2514_maturation2, no gene assigned.
- b2514 [mitochondrion] + 2 mg2 ⇌ b2514_m_Mg. b2514_ion_BIND, no gene assigned.
- Def_mono + Map_mono + b2528 [aa] ⇌ b2528_def_map_cplx. b2528_maturation1, no gene assigned.
- b2528_def_map_cplx + 2 H2O → Def_mono_inact + Map_mono_inact + b2528 [mitochondrion] + for + met-L. b2528_maturation2, no gene assigned.
- b2528 [mitochondrion] → IscA_mono. b2528_fold_spon, no gene assigned.
- Def_mono + Map_mono + b2529 [aa] ⇌ b2529_def_map_cplx. b2529_maturation1, no gene assigned.
- b2529_def_map_cplx + 2 H2O → Def_mono_inact + Map_mono_inact + b2529 [mitochondrion] + for + met-L. b2529_maturation2, no gene assigned.
- b2529 [mitochondrion] → IscU_mono. b2529_fold_spon, no gene assigned.
- Def_mono + Map_mono + b2530 [aa] ⇌ b2530_def_map_cplx. b2530_maturation1, no gene assigned.
- b2530_def_map_cplx + 2 H2O → Def_mono_inact + Map_mono_inact + b2530 [mitochondrion] + for + met-L. b2530_maturation2, no gene assigned.
- GroEL.(7)ADP.cisGroES + 7 ATP C10H12N5O13P3 + b2530 [mitochondrion] + transGroES_hepta → 7 ADP C10H12N5O10P2 + b2530_m_GroEL.(7)ATP.transGroES + cisGroES_hepta. b2530_fold_GroEL/ES_1, no gene assigned.
- DnaJ_dim + DnaK_mono.ATP + b2530 [mitochondrion] ⇌ b2530_m_DnaKJ_complex. b2530_fold_KJE_1, no gene assigned.
- Def_mono + Map_mono + b2531 [aa] ⇌ b2531_def_map_cplx. b2531_maturation1, no gene assigned.
- b2531_def_map_cplx + 2 H2O → Def_mono_inact + Map_mono_inact + b2531 [mitochondrion] + for + met-L. b2531_maturation2, no gene assigned.
- b2531 [mitochondrion] → IscR_mono. b2531_fold_spon, no gene assigned.
- Def_mono + Map_mono + b2559 [aa] ⇌ b2559_def_map_cplx. b2559_maturation1, no gene assigned.
- b2559_def_map_cplx + 2 H2O → Def_mono_inact + Map_mono_inact + b2559 [mitochondrion] + for + met-L. b2559_maturation2, no gene assigned.
- Def_mono + Map_mono + b2560 [aa] ⇌ b2560_def_map_cplx. b2560_maturation1, no gene assigned.
- b2560_def_map_cplx + 2 H2O → Def_mono_inact + Map_mono_inact + b2560 [mitochondrion] + for + met-L. b2560_maturation2, no gene assigned.
- b2560 [mitochondrion] → YfhB_mono. b2560_fold_spon, no gene assigned.
- Def_mono + Map_mono + b2563 [aa] ⇌ b2563_def_map_cplx. b2563_maturation1, no gene assigned.
- b2563_def_map_cplx + 2 H2O → Def_mono_inact + Map_mono_inact + b2563 [mitochondrion] + for + met-L. b2563_maturation2, no gene assigned.
- b2563 [mitochondrion] → AcpS_mono. b2563_fold_spon, no gene assigned.
- Def_mono + Map_mono + b2564 [aa] ⇌ b2564_def_map_cplx. b2564_maturation1, no gene assigned.
- b2564_def_map_cplx + 2 H2O → Def_mono_inact + Map_mono_inact + b2564 [mitochondrion] + for + met-L. b2564_maturation2, no gene assigned.
- b2564 [mitochondrion] → PdxJ_mono. b2564_fold_spon, no gene assigned.
- Def_mono + Map_mono + b2565 [aa] ⇌ b2565_def_map_cplx. b2565_maturation1, no gene assigned.
- b2565_def_map_cplx + 2 H2O → Def_mono_inact + Map_mono_inact + b2565 [mitochondrion] + for + met-L. b2565_maturation2, no gene assigned.
- b2565 [mitochondrion] → RecO_mono. b2565_fold_spon, no gene assigned.
- Def_mono + Map_mono + b2566 [aa] ⇌ b2566_def_map_cplx. b2566_maturation1, no gene assigned.
- b2566_def_map_cplx + 2 H2O → Def_mono_inact + Map_mono_inact + b2566 [mitochondrion] + for + met-L. b2566_maturation2, no gene assigned.
- b2566 [mitochondrion] → Era_mono. b2566_fold_spon, no gene assigned.
- Def_mono + Map_mono + b2567 [aa] ⇌ b2567_def_map_cplx. b2567_maturation1, no gene assigned.
- b2567_def_map_cplx + 2 H2O → Def_mono_inact + Map_mono_inact + b2567 [mitochondrion] + for + met-L. b2567_maturation2, no gene assigned.
- b2567 [mitochondrion] + mg2 ⇌ b2567_m_Mg. b2567_ion_BIND, no gene assigned.
- Def_mono + Map_mono + b2570 [aa] ⇌ b2570_def_map_cplx. b2570_maturation1, no gene assigned.
- b2570_def_map_cplx + 2 H2O → Def_mono_inact + Map_mono_inact + b2570 [mitochondrion] + for + met-L. b2570_maturation2, no gene assigned.
- b2570 [mitochondrion] → RseC_mono. b2570_fold_spon, no gene assigned.
- b2571 [mitochondrion] → RseB_mono. b2571_fold_spon, no gene assigned.
- Def_mono + Map_mono + b2571 [aa] ⇌ b2571_def_map_cplx. b2571_maturation1, no gene assigned.
- Def_mono + Map_mono + b2572 [aa] ⇌ b2572_def_map_cplx. b2572_maturation1, no gene assigned.
- b2572_def_map_cplx + 2 H2O → Def_mono_inact + Map_mono_inact + b2572 [mitochondrion] + for + met-L. b2572_maturation2, no gene assigned.
- b2572 [mitochondrion] → RseA_mono. b2572_fold_spon, no gene assigned.
- Def_mono + Map_mono + b2573 [aa] ⇌ b2573_def_map_cplx. b2573_maturation1, no gene assigned.
- b2573_def_map_cplx + 2 H2O → Def_mono_inact + Map_mono_inact + b2573 [mitochondrion] + for + met-L. b2573_maturation2, no gene assigned.
- b2573 [mitochondrion] → RpoE_mono. b2573_fold_spon, no gene assigned.
- DU_23S_2449 + b2589_RNA_11 + H+ + NADH ⇌ b2589_RNA_11_DU_23S_2449 [a]. b2589_RNA_11_a_modif_1, no gene assigned.
- b2589_RNA_11_DU_23S_2449 [a] → DU_23S_2449_inact + b2589_RNA_12 + NAD+. b2589_RNA_11_a_modif_2, no gene assigned.
- DU_23S_2449 + b2589_RNA_11 + H+ + NADPH ⇌ b2589_RNA_11_DU_23S_2449 [boundary]. b2589_RNA_11_b_modif_1, no gene assigned.
- b2589_RNA_11_DU_23S_2449 [boundary] → DU_23S_2449_inact + b2589_RNA_12 + NADP+. b2589_RNA_11_b_modif_2, no gene assigned.
- DU_23S_2449 + b2589_v1_RNA_11 + H+ + NADH ⇌ b2589_v1_RNA_11_DU_23S_2449 [a]. b2589_v1_RNA_11_a_modif_1, no gene assigned.
- b2589_v1_RNA_11_DU_23S_2449 [a] → DU_23S_2449_inact + b2589_v1_RNA_12 + NAD+. b2589_v1_RNA_11_a_modif_2, no gene assigned.
- DU_23S_2449 + b2589_v1_RNA_11 + H+ + NADPH ⇌ b2589_v1_RNA_11_DU_23S_2449 [boundary]. b2589_v1_RNA_11_b_modif_1, no gene assigned.
- b2589_v1_RNA_11_DU_23S_2449 [boundary] → DU_23S_2449_inact + b2589_v1_RNA_12 + NADP+. b2589_v1_RNA_11_b_modif_2, no gene assigned.
- Def_mono + Map_mono + b2593 [aa] ⇌ b2593_def_map_cplx. b2593_maturation1, no gene assigned.
- b2593_def_map_cplx + 2 H2O → Def_mono_inact + Map_mono_inact + b2593 [mitochondrion] + for + met-L. b2593_maturation2, no gene assigned.
- b2593 [mitochondrion] → YfiH_mono. b2593_fold_spon, no gene assigned.
- Def_mono + Map_mono + b2594 [aa] ⇌ b2594_def_map_cplx. b2594_maturation1, no gene assigned.
- b2594_def_map_cplx + 2 H2O → Def_mono_inact + Map_mono_inact + b2594 [mitochondrion] + for + met-L. b2594_maturation2, no gene assigned.
- b2594 [mitochondrion] + mg2 ⇌ b2594_m_Mg. b2594_ion_BIND, no gene assigned.
- Def_mono + Map_mono + b2606 [aa] ⇌ b2606_def_map_cplx. b2606_maturation1, no gene assigned.
- b2606_def_map_cplx + 2 H2O → Def_mono_inact + Map_mono_inact + b2606 [mitochondrion] + for + met-L. b2606_maturation2, no gene assigned.
- b2606 [mitochondrion] → RplS_mono. b2606_fold_spon, no gene assigned.
- Def_mono + b2607 [aa] ⇌ b2607_def_cplx. b2607_maturation1, no gene assigned.
- b2607_def_cplx + H2O → Def_mono_inact + b2607 [mitochondrion] + for. b2607_maturation2, no gene assigned.
- GroEL.(7)ADP.cisGroES + 7 ATP C10H12N5O13P3 + b2607 [mitochondrion] + transGroES_hepta → 7 ADP C10H12N5O10P2 + b2607_m_GroEL.(7)ATP.transGroES + cisGroES_hepta. b2607_fold_GroEL/ES_1, no gene assigned.
- Def_mono + Map_mono + b2608 [aa] ⇌ b2608_def_map_cplx. b2608_maturation1, no gene assigned.
- b2608_def_map_cplx + 2 H2O → Def_mono_inact + Map_mono_inact + b2608 [mitochondrion] + for + met-L. b2608_maturation2, no gene assigned.
- GroEL.(7)ADP.cisGroES + 7 ATP C10H12N5O13P3 + b2608 [mitochondrion] + transGroES_hepta → 7 ADP C10H12N5O10P2 + b2608_m_GroEL.(7)ATP.transGroES + cisGroES_hepta. b2608_fold_GroEL/ES_1, no gene assigned.
- DnaJ_dim + DnaK_mono.ATP + b2608 [mitochondrion] ⇌ b2608_m_DnaKJ_complex. b2608_fold_KJE_1, no gene assigned.
- Def_mono + b2609 [aa] ⇌ b2609_def_cplx. b2609_maturation1, no gene assigned.
- b2609_def_cplx + H2O → Def_mono_inact + b2609 [mitochondrion] + for. b2609_maturation2, no gene assigned.
- b2609 [mitochondrion] → RpsP_mono. b2609_fold_spon, no gene assigned.
- Def_mono + Map_mono + b2614 [aa] ⇌ b2614_def_map_cplx. b2614_maturation1, no gene assigned.
- b2614_def_map_cplx + 2 H2O → Def_mono_inact + Map_mono_inact + b2614 [mitochondrion] + for + met-L. b2614_maturation2, no gene assigned.
- GroEL.(7)ADP.cisGroES + 7 ATP C10H12N5O13P3 + b2614 [mitochondrion] + transGroES_hepta → 7 ADP C10H12N5O10P2 + b2614_m_GroEL.(7)ATP.transGroES + cisGroES_hepta. b2614_fold_GroEL/ES_1, no gene assigned.
- DnaJ_dim + DnaK_mono.ATP + b2614 [mitochondrion] ⇌ b2614_m_DnaKJ_complex. b2614_fold_KJE_1, no gene assigned.
- b2614 [mitochondrion] → GrpE_mono. b2614_fold_spon, no gene assigned.
- Def_mono + Map_mono + b2697 [aa] ⇌ b2697_def_map_cplx. b2697_maturation1, no gene assigned.
- b2697_def_map_cplx + 2 H2O → Def_mono_inact + Map_mono_inact + b2697 [mitochondrion] + for + met-L. b2697_maturation2, no gene assigned.
- Def_mono + Map_mono + b2741 [aa] ⇌ b2741_def_map_cplx. b2741_maturation1, no gene assigned.
- b2741_def_map_cplx + 2 H2O → Def_mono_inact + Map_mono_inact + b2741 [mitochondrion] + for + met-L. b2741_maturation2, no gene assigned.
- b2741 [mitochondrion] → RpoS_mono. b2741_fold_spon, no gene assigned.
- b2742 [mitochondrion] → NlpD_mono. b2742_fold_spon, no gene assigned.
- Def_mono + Map_mono + b2742 [aa] ⇌ b2742_def_map_cplx. b2742_maturation1, no gene assigned.
- Def_mono + b2745 [aa] ⇌ b2745_def_cplx. b2745_maturation1, no gene assigned.
- b2745_def_cplx + H2O → Def_mono_inact + b2745 [mitochondrion] + for. b2745_maturation2, no gene assigned.
- b2745 [mitochondrion] → TruD_mono. b2745_fold_spon, no gene assigned.
- Def_mono + Map_mono + b2779 [aa] ⇌ b2779_def_map_cplx. b2779_maturation1, no gene assigned.
- b2779_def_map_cplx + 2 H2O → Def_mono_inact + Map_mono_inact + b2779 [mitochondrion] + for + met-L. b2779_maturation2, no gene assigned.
- b2779 [mitochondrion] + 2 mg2 ⇌ b2779_m_Mg. b2779_ion_BIND, no gene assigned.
- Def_mono + Map_mono + b2780 [aa] ⇌ b2780_def_map_cplx. b2780_maturation1, no gene assigned.
- b2780_def_map_cplx + 2 H2O → Def_mono_inact + Map_mono_inact + b2780 [mitochondrion] + for + met-L. b2780_maturation2, no gene assigned.
- DnaJ_dim + DnaK_mono.ATP + b2780 [mitochondrion] ⇌ b2780_m_DnaKJ_complex. b2780_fold_KJE_1, no gene assigned.
- b2780 [mitochondrion] → PyrG_mono. b2780_fold_spon, no gene assigned.
- Def_mono + Map_mono + b2785 [aa] ⇌ b2785_def_map_cplx. b2785_maturation1, no gene assigned.
- b2785_def_map_cplx + 2 H2O → Def_mono_inact + Map_mono_inact + b2785 [mitochondrion] + for + met-L. b2785_maturation2, no gene assigned.
- Def_mono + Map_mono + b2790 [aa] ⇌ b2790_def_map_cplx. b2790_maturation1, no gene assigned.
- b2790_def_map_cplx + 2 H2O → Def_mono_inact + Map_mono_inact + b2790 [mitochondrion] + for + met-L. b2790_maturation2, no gene assigned.
- b2790 [mitochondrion] → YqcA_mono. b2790_fold_spon, no gene assigned.
- Def_mono + Map_mono + b2791 [aa] ⇌ b2791_def_map_cplx. b2791_maturation1, no gene assigned.
- b2791_def_map_cplx + 2 H2O → Def_mono_inact + Map_mono_inact + b2791 [mitochondrion] + for + met-L. b2791_maturation2, no gene assigned.
- b2791 [mitochondrion] → YqcB_mono. b2791_fold_spon, no gene assigned.
- Def_mono + Map_mono + b2792 [aa] ⇌ b2792_def_map_cplx. b2792_maturation1, no gene assigned.
- b2792_def_map_cplx + 2 H2O → Def_mono_inact + Map_mono_inact + b2792 [mitochondrion] + for + met-L. b2792_maturation2, no gene assigned.
- b2792 [mitochondrion] → YqcC_mono. b2792_fold_spon, no gene assigned.
- Def_mono + Map_mono + b2794 [aa] ⇌ b2794_def_map_cplx. b2794_maturation1, no gene assigned.
- b2794_def_map_cplx + 2 H2O → Def_mono_inact + Map_mono_inact + b2794 [mitochondrion] + for + met-L. b2794_maturation2, no gene assigned.
- b2794 [mitochondrion] → QueF_mono. b2794_fold_spon, no gene assigned.
- Def_mono + Map_mono + b2890 [aa] ⇌ b2890_def_map_cplx. b2890_maturation1, no gene assigned.
- b2890_def_map_cplx + 2 H2O → Def_mono_inact + Map_mono_inact + b2890 [mitochondrion] + for + met-L. b2890_maturation2, no gene assigned.
- b2890 [mitochondrion] → LysS_mono. b2890_fold_spon, no gene assigned.
- Def_mono + b2891 [aa] ⇌ b2891_def_cplx. b2891_maturation1, no gene assigned.
- b2891_def_cplx + H2O → Def_mono_inact + b2891 [mitochondrion] + for. b2891_maturation2, no gene assigned.
- b2891 [mitochondrion] → PrfB_mono. b2891_fold_spon, no gene assigned.
- Def_mono + Map_mono + b2892 [aa] ⇌ b2892_def_map_cplx. b2892_maturation1, no gene assigned.
- b2892_def_map_cplx + 2 H2O → Def_mono_inact + Map_mono_inact + b2892 [mitochondrion] + for + met-L. b2892_maturation2, no gene assigned.
- b2892 [mitochondrion] → RecJ_mono. b2892_fold_spon, no gene assigned.
- b2893 [mitochondrion] → DsbC_mono. b2893_fold_spon, no gene assigned.
- Def_mono + Map_mono + b2893 [aa] ⇌ b2893_def_map_cplx. b2893_maturation1, no gene assigned.
- Def_mono + Map_mono + b2946 [aa] ⇌ b2946_def_map_cplx. b2946_maturation1, no gene assigned.
- b2946_def_map_cplx + 2 H2O → Def_mono_inact + Map_mono_inact + b2946 [mitochondrion] + for + met-L. b2946_maturation2, no gene assigned.
- b2946 [mitochondrion] → YggJ_mono. b2946_fold_spon, no gene assigned.
- Def_mono + b2947 [aa] ⇌ b2947_def_cplx. b2947_maturation1, no gene assigned.
- b2947_def_cplx + H2O → Def_mono_inact + b2947 [mitochondrion] + for. b2947_maturation2, no gene assigned.
- b2947 [mitochondrion] → GshB_mono. b2947_fold_spon, no gene assigned.
- Def_mono + Map_mono + b2959 [aa] ⇌ b2959_def_map_cplx. b2959_maturation1, no gene assigned.
- b2959_def_map_cplx + 2 H2O → Def_mono_inact + Map_mono_inact + b2959 [mitochondrion] + for + met-L. b2959_maturation2, no gene assigned.
- b2959 [mitochondrion] → YggL_mono. b2959_fold_spon, no gene assigned.
- Def_mono + Map_mono + b2960 [aa] ⇌ b2960_def_map_cplx. b2960_maturation1, no gene assigned.
- b2960_def_map_cplx + 2 H2O → Def_mono_inact + Map_mono_inact + b2960 [mitochondrion] + for + met-L. b2960_maturation2, no gene assigned.
- GroEL.(7)ADP.cisGroES + 7 ATP C10H12N5O13P3 + b2960 [mitochondrion] + transGroES_hepta → 7 ADP C10H12N5O10P2 + b2960_m_GroEL.(7)ATP.transGroES + cisGroES_hepta. b2960_fold_GroEL/ES_1, no gene assigned.

Subsystem: Transport